Histidine metabolism in Lactobacillus rhamnosus ATCC 21052
Subsystem of AGORA2 Lactobacillus rhamnosus ATCC 21052, a genome-scale metabolic model of Lactobacillus rhamnosus ATCC 21052, version 2.01. It holds 15 reactions and 17 genes.
Reactions are grouped by the subsystem they have in other AGORA2 strains.

1. ATP phosphoribosyltransferase, EC 2.4.2.17
   ATP + 5-Phospho-alpha-D-ribose 1-diphosphate => Diphosphate + 1-(5-Phosphoribosyl)-ATP  (cytoplasm)
   Genes: 1002365.5.663_2.peg or 1002365.5.664_1.peg

2. phosphoribosyl-ATP pyrophosphatase, EC 3.6.1.31
   H2O + 1-(5-Phosphoribosyl)-ATP => H+ + Diphosphate + 1-(5-Phosphoribosyl)-AMP  (cytoplasm)
   Genes: 1002365.5.671_4.peg

3. phosphoribosyl-AMP cyclohydrolase, EC 3.5.4.19
   H2O + 1-(5-Phosphoribosyl)-AMP => 1-(5-Phosphoribosyl)-5-[(5-phosphoribosylamino)methylideneamino]imidazole-4-carboxamide  (cytoplasm)
   Genes: 1002365.5.670_5.peg

4. 1-(5-phosphoribosyl)-5-[(5-phosphoribosylamino)methylideneamino)imidazole-4-carboxamide isomerase, EC 5.3.1.16
   1-(5-Phosphoribosyl)-5-[(5-phosphoribosylamino)methylideneamino]imidazole-4-carboxamide <=> 5-[(5-phospho-1-deoxyribulos-1-ylamino)methylideneamino]-1-(5-phosphoribosyl)imidazole-4-carboxamide  (cytoplasm)
   Genes: 1002365.5.668_6.peg

5. Imidazole-glycerol-3-phosphate synthase, EC 2.4.2.-
   L-glutamine + 5-[(5-phospho-1-deoxyribulos-1-ylamino)methylideneamino]-1-(5-phosphoribosyl)imidazole-4-carboxamide => 5-Amino-1-(5-Phospho-D-ribosyl)imidazole-4-carboxamide + D-erythro-1-(Imidazol-4-yl)glycerol 3-phosphate + L-glutamate + H+  (cytoplasm)
   Genes: 1002365.5.667_7.peg

6. imidazoleglycerol-phosphate dehydratase, EC 4.2.1.19
   D-erythro-1-(Imidazol-4-yl)glycerol 3-phosphate => H2O + 3-(Imidazol-4-yl)-2-oxopropyl phosphate  (cytoplasm)
   Genes: 1002365.5.666_8.peg

7. Histidinol-phosphate aminotransferase (EC 2.6.1.9)
   2-Oxoglutarate + L-Histidinol phosphate <=> L-glutamate + 3-(Imidazol-4-yl)-2-oxopropyl phosphate  (cytoplasm)
   Genes: 1002365.5.661_9.peg or 1002365.5.672_9.peg

8. formimidoylglutamase, EC 3.5.3.8
   N-Formimidoyl-L-glutamate + H2O + H+ => Formamide + L-glutamate  (cytoplasm)
   Genes: HMPREF0541_RS07255

9. histidinol-phosphatase, EC 3.1.3.15
   H2O + L-Histidinol phosphate => L-Histidinol + phosphate  (cytoplasm)
   Genes: 1002365.5.267_11.peg

10. histidinol dehydrogenase, EC 1.1.1.23
   H2O + L-Histidinol + 2 NAD+ => 3 H+ + L-histidine + 2 NADH  (cytoplasm)
   Genes: 1002365.5.665_15.peg

11. L-histidinol:NAD+ oxidoreductase
   L-Histidinol + NAD+ <=> H+ + L-Histidinal + NADH  (cytoplasm)
   Genes: WP_005710500.1 or HMPREF0541_RS10065 or HMPREF0541_RS10065 or WP_005710500.1

12. L-histidinal:NAD+ oxidoreductase
   H2O + L-Histidinal + NAD+ => 2 H+ + L-histidine + NADH  (cytoplasm)
   Genes: WP_005710500.1 or HMPREF0541_RS10065 or HMPREF0541_RS10065 or WP_005710500.1

13. iad[c] amidohydrolase, EC 3.5.1.4
   H2O + Indole-3-acetamide => indole-3-acetate + Ammonium  (cytoplasm)
   Genes: HMPREF0541_RS12355

14. N-Formyl-L-aspartate amidohydrolase
   H2O + N-Formyl-L-aspartate <=> L-aspartate + Formate  (cytoplasm)
   Genes: HMPREF0541_RS04870

15. Nforglu[c] amidohydrolase irreversible
   H2O + N-Formyl-L-glutamate => Formate + L-glutamate  (cytoplasm)
   Genes: HMPREF0541_RS12060

Genes: 1002365.5.663_2.peg, 1002365.5.664_1.peg, HMPREF0541_RS07255, 1002365.5.665_15.peg, WP_005710500.1, HMPREF0541_RS10065, 1002365.5.267_11.peg, 1002365.5.661_9.peg, 1002365.5.672_9.peg, 1002365.5.667_7.peg, 1002365.5.666_8.peg, HMPREF0541_RS12355, HMPREF0541_RS04870, HMPREF0541_RS12060, 1002365.5.670_5.peg, 1002365.5.671_4.peg, 1002365.5.668_6.peg